A KEGG organism pathway
Organism: Pseudomonas quebecensis (Prokaryotes > Bacteria > other Gammaproteobacteria > Pseudomonas)
Derived from the reference map by orthology, which does not show that the pathway is active here.
Only part of this genome's gene assignments is listed here.

Reaction sequence 1 (genes listed for only part of it)
1) Palmitoyl-CoA => trans-Hexadec-2-enoyl-CoA. Palmitoyl-CoA + FAD <=> trans-Hexadec-2-enoyl-CoA + FADH2 (R01279, EC 1.3.8.7). Catalysed by acyl-CoA dehydrogenase: OSC50_09090.
2) trans-Hexadec-2-enoyl-CoA <=> (S)-3-Hydroxyhexadecanoyl-CoA. (S)-3-Hydroxyhexadecanoyl-CoA <=> trans-Hexadec-2-enoyl-CoA + H2O (R04738, EC 4.2.1.17). Catalysed by 3-hydroxyacyl-CoA dehydrogenase / enoyl-CoA hydratase / 3-hydroxybutyryl-CoA epimerase / enoyl-CoA isomerase: fadB (OSC50_16810).
3) (S)-3-Hydroxyhexadecanoyl-CoA <=> 3-Oxopalmitoyl-CoA. (S)-3-Hydroxyhexadecanoyl-CoA + NAD+ <=> 3-Oxopalmitoyl-CoA + NADH + H+ (R04737, EC 1.1.1.35). Catalysed by 3-hydroxyacyl-CoA dehydrogenase / enoyl-CoA hydratase / 3-hydroxybutyryl-CoA epimerase / enoyl-CoA isomerase: fadB.
4) 3-Oxopalmitoyl-CoA <=> Tetradecanoyl-CoA + Acetyl-CoA. Reaction R03991.
5) Tetradecanoyl-CoA => trans-Tetradec-2-enoyl-CoA. Tetradecanoyl-CoA + FAD <=> trans-Tetradec-2-enoyl-CoA + FADH2 (R03990, EC 1.3.8.7). Catalysed by acyl-CoA dehydrogenase: OSC50_09090.
6) trans-Tetradec-2-enoyl-CoA <=> (S)-3-Hydroxytetradecanoyl-CoA. (S)-3-Hydroxytetradecanoyl-CoA <=> trans-Tetradec-2-enoyl-CoA + H2O (R04740, EC 4.2.1.17). Catalysed by 3-hydroxyacyl-CoA dehydrogenase / enoyl-CoA hydratase / 3-hydroxybutyryl-CoA epimerase / enoyl-CoA isomerase: fadB.
7) (S)-3-Hydroxytetradecanoyl-CoA <=> 3-Oxotetradecanoyl-CoA. (S)-3-Hydroxytetradecanoyl-CoA + NAD+ <=> 3-Oxotetradecanoyl-CoA + NADH (R04739, EC 1.1.1.35). Catalysed by 3-hydroxyacyl-CoA dehydrogenase / enoyl-CoA hydratase / 3-hydroxybutyryl-CoA epimerase / enoyl-CoA isomerase: fadB.
8) 3-Oxotetradecanoyl-CoA <=> Lauroyl-CoA + Acetyl-CoA. Reaction R03858.
9) Lauroyl-CoA => 2-trans-Dodecenoyl-CoA. Lauroyl-CoA + FAD <=> 2-trans-Dodecenoyl-CoA + FADH2 (R03857, EC 1.3.8.7). Catalysed by acyl-CoA dehydrogenase: OSC50_09090.
10) 2-trans-Dodecenoyl-CoA <=> (S)-3-Hydroxydodecanoyl-CoA. (S)-3-Hydroxydodecanoyl-CoA <=> 2-trans-Dodecenoyl-CoA + H2O (R04170, EC 4.2.1.17). Catalysed by 3-hydroxyacyl-CoA dehydrogenase / enoyl-CoA hydratase / 3-hydroxybutyryl-CoA epimerase / enoyl-CoA isomerase: fadB.
11) (S)-3-Hydroxydodecanoyl-CoA <=> 3-Oxododecanoyl-CoA. (S)-3-Hydroxydodecanoyl-CoA + NAD+ <=> 3-Oxododecanoyl-CoA + NADH + H+ (R04741, EC 1.1.1.35). Catalysed by 3-hydroxyacyl-CoA dehydrogenase / enoyl-CoA hydratase / 3-hydroxybutyryl-CoA epimerase / enoyl-CoA isomerase: fadB.
12) 3-Oxododecanoyl-CoA <=> Decanoyl-CoA + Acetyl-CoA. Reaction R04742.
13) Decanoyl-CoA => trans-Dec-2-enoyl-CoA. Decanoyl-CoA + FAD <=> trans-Dec-2-enoyl-CoA + FADH2 (R04754, EC 1.3.8.7). Catalysed by acyl-CoA dehydrogenase: OSC50_09090.
14) trans-Dec-2-enoyl-CoA <=> (S)-Hydroxydecanoyl-CoA. (S)-Hydroxydecanoyl-CoA <=> trans-Dec-2-enoyl-CoA + H2O (R04744, EC 4.2.1.17). Catalysed by 3-hydroxyacyl-CoA dehydrogenase / enoyl-CoA hydratase / 3-hydroxybutyryl-CoA epimerase / enoyl-CoA isomerase: fadB.
15) (S)-Hydroxydecanoyl-CoA <=> 3-Oxodecanoyl-CoA. Reaction R04743.
16) 3-Oxodecanoyl-CoA <=> Octanoyl-CoA + Acetyl-CoA. Reaction R03778.
17) Octanoyl-CoA => trans-Oct-2-enoyl-CoA. Octanoyl-CoA + FAD <=> trans-Oct-2-enoyl-CoA + FADH2 (R03777, EC 1.3.8.7). Catalysed by acyl-CoA dehydrogenase: OSC50_09090.
18) trans-Oct-2-enoyl-CoA <=> (S)-3-Hydroxyoctanoyl-CoA. (S)-3-Hydroxyoctanoyl-CoA <=> trans-Oct-2-enoyl-CoA + H2O (R04746, EC 4.2.1.17). Catalysed by 3-hydroxyacyl-CoA dehydrogenase / enoyl-CoA hydratase / 3-hydroxybutyryl-CoA epimerase / enoyl-CoA isomerase: fadB.
19) (S)-3-Hydroxyoctanoyl-CoA <=> 3-Oxooctanoyl-CoA. (S)-3-Hydroxyoctanoyl-CoA + NAD+ <=> 3-Oxooctanoyl-CoA + NADH + H+ (R04745, EC 1.1.1.35). Catalysed by 3-hydroxyacyl-CoA dehydrogenase / enoyl-CoA hydratase / 3-hydroxybutyryl-CoA epimerase / enoyl-CoA isomerase: fadB.
20) 3-Oxooctanoyl-CoA <=> Hexanoyl-CoA + Acetyl-CoA. Reaction R04747.
21) Hexanoyl-CoA => trans-Hex-2-enoyl-CoA. Hexanoyl-CoA + FAD <=> trans-Hex-2-enoyl-CoA + FADH2 (R04751, EC 1.3.8.7). Catalysed by acyl-CoA dehydrogenase: OSC50_09090.
22) trans-Hex-2-enoyl-CoA <=> (S)-Hydroxyhexanoyl-CoA. (S)-Hydroxyhexanoyl-CoA <=> trans-Hex-2-enoyl-CoA + H2O (R04749, EC 4.2.1.17). Catalysed by 3-hydroxyacyl-CoA dehydrogenase / enoyl-CoA hydratase / 3-hydroxybutyryl-CoA epimerase / enoyl-CoA isomerase: fadB.
23) (S)-Hydroxyhexanoyl-CoA <=> 3-Oxohexanoyl-CoA. (S)-Hydroxyhexanoyl-CoA + NAD+ <=> 3-Oxohexanoyl-CoA + NADH + H+ (R04748, EC 1.1.1.35). Catalysed by 3-hydroxyacyl-CoA dehydrogenase / enoyl-CoA hydratase / 3-hydroxybutyryl-CoA epimerase / enoyl-CoA isomerase: fadB.
24) 3-Oxohexanoyl-CoA <=> Butanoyl-CoA + Acetyl-CoA. Acetyl-CoA + Butanoyl-CoA <=> CoA + 3-Oxohexanoyl-CoA (R01177, EC 2.3.1.9). Catalysed by acetyl-CoA C-acetyltransferase: OSC50_05730.
25) Butanoyl-CoA <=> Crotonoyl-CoA. Butanoyl-CoA + FAD <=> FADH2 + Crotonoyl-CoA (R01175, EC 1.3.8.7). Catalysed by acyl-CoA dehydrogenase: OSC50_09090.
26) Crotonoyl-CoA <=> (S)-3-Hydroxybutanoyl-CoA. (S)-3-Hydroxybutanoyl-CoA <=> Crotonoyl-CoA + H2O (R03026, EC 4.2.1.17). Catalysed by 3-hydroxyacyl-CoA dehydrogenase / enoyl-CoA hydratase / 3-hydroxybutyryl-CoA epimerase / enoyl-CoA isomerase: fadB.
27) (S)-3-Hydroxybutanoyl-CoA <=> Acetoacetyl-CoA. (S)-3-Hydroxybutanoyl-CoA + NAD+ <=> Acetoacetyl-CoA + NADH + H+ (R01975, EC 1.1.1.35). Catalysed by 3-hydroxyacyl-CoA dehydrogenase / enoyl-CoA hydratase / 3-hydroxybutyryl-CoA epimerase / enoyl-CoA isomerase: fadB.
28) Acetoacetyl-CoA <=> Acetyl-CoA. 2 Acetyl-CoA <=> CoA + Acetoacetyl-CoA (R00238, EC 2.3.1.9). Catalysed by acetyl-CoA C-acetyltransferase: OSC50_05730.

Reaction sequence 2 (genes listed for only part of it)
1) Acetyl-[acyl-carrier protein] + Malonyl-[acyl-carrier protein] => Acetoacetyl-[acp]. Acetyl-[acyl-carrier protein] + Malonyl-[acyl-carrier protein] <=> Acetoacetyl-[acp] + CO2 + Acyl-carrier protein (R04355, EC 2.3.1.179). Catalysed by 3-oxoacyl-[acyl-carrier-protein] synthase II: fabF (OSC50_05520).
2) Acetoacetyl-[acp] => (3R)-3-Hydroxybutanoyl-[acyl-carrier protein]. (3R)-3-Hydroxybutanoyl-[acyl-carrier protein] + NADP+ <=> Acetoacetyl-[acp] + NADPH + H+ (R04533, EC 1.1.1.100). Catalysed by 3-oxoacyl-[acyl-carrier protein] reductase: OSC50_05840.
3) (3R)-3-Hydroxybutanoyl-[acyl-carrier protein] => But-2-enoyl-[acyl-carrier protein]. (3R)-3-Hydroxybutanoyl-[acyl-carrier protein] <=> But-2-enoyl-[acyl-carrier protein] + H2O (R04428, EC 4.2.1.59). Catalysed by 3-hydroxyacyl-[acyl-carrier protein] dehydratase / trans-2-decenoyl-[acyl-carrier protein] isomerase: fabA (OSC50_15635); 3-hydroxyacyl-[acyl-carrier-protein] dehydratase: fabZ (OSC50_18005).
4) But-2-enoyl-[acyl-carrier protein] => Butyryl-[acp]. Reaction R04429 or R04430.
5) Butyryl-[acp] + Malonyl-[acyl-carrier protein] => 3-Oxohexanoyl-[acp]. Butyryl-[acp] + Malonyl-[acyl-carrier protein] <=> 3-Oxohexanoyl-[acp] + CO2 + Acyl-carrier protein (R04952, EC 2.3.1.179). Catalysed by 3-oxoacyl-[acyl-carrier-protein] synthase II: fabF.
6) 3-Oxohexanoyl-[acp] => (3R)-3-Hydroxyhexanoyl-[acyl-carrier protein]. (3R)-3-Hydroxyhexanoyl-[acyl-carrier protein] + NADP+ <=> 3-Oxohexanoyl-[acp] + NADPH + H+ (R04953, EC 1.1.1.100). Catalysed by 3-oxoacyl-[acyl-carrier protein] reductase: OSC50_05840.
7) (3R)-3-Hydroxyhexanoyl-[acyl-carrier protein] => trans-Hex-2-enoyl-[acp]. (3R)-3-Hydroxyhexanoyl-[acyl-carrier protein] <=> trans-Hex-2-enoyl-[acp] + H2O (R04954, EC 4.2.1.59). Catalysed by 3-hydroxyacyl-[acyl-carrier protein] dehydratase / trans-2-decenoyl-[acyl-carrier protein] isomerase: fabA; 3-hydroxyacyl-[acyl-carrier-protein] dehydratase: fabZ.
8) trans-Hex-2-enoyl-[acp] => Hexanoyl-[acp]. Reaction R04955 or R04956.
9) Hexanoyl-[acp] + Malonyl-[acyl-carrier protein] => 3-Oxooctanoyl-[acp]. Hexanoyl-[acp] + Malonyl-[acyl-carrier protein] <=> 3-Oxooctanoyl-[acp] + CO2 + Acyl-carrier protein (R04957, EC 2.3.1.179). Catalysed by 3-oxoacyl-[acyl-carrier-protein] synthase II: fabF.
10) 3-Oxooctanoyl-[acp] => (3R)-3-Hydroxyoctanoyl-[acyl-carrier protein]. (3R)-3-Hydroxyoctanoyl-[acyl-carrier protein] + NADP+ <=> 3-Oxooctanoyl-[acp] + NADPH + H+ (R04536, EC 1.1.1.100). Catalysed by 3-oxoacyl-[acyl-carrier protein] reductase: OSC50_05840.
11) (3R)-3-Hydroxyoctanoyl-[acyl-carrier protein] => trans-Oct-2-enoyl-[acp]. (3R)-3-Hydroxyoctanoyl-[acyl-carrier protein] <=> trans-Oct-2-enoyl-[acp] + H2O (R04537, EC 4.2.1.59). Catalysed by 3-hydroxyacyl-[acyl-carrier protein] dehydratase / trans-2-decenoyl-[acyl-carrier protein] isomerase: fabA; 3-hydroxyacyl-[acyl-carrier-protein] dehydratase: fabZ.
12) trans-Oct-2-enoyl-[acp] => Octanoyl-[acp]. Reaction R04958 or R04959.
13) Octanoyl-[acp] + Malonyl-[acyl-carrier protein] => 3-Oxodecanoyl-[acp]. Octanoyl-[acp] + Malonyl-[acyl-carrier protein] <=> 3-Oxodecanoyl-[acp] + CO2 + Acyl-carrier protein (R04960, EC 2.3.1.179). Catalysed by 3-oxoacyl-[acyl-carrier-protein] synthase II: fabF.
14) 3-Oxodecanoyl-[acp] => (3R)-3-Hydroxydecanoyl-[acyl-carrier protein]. (3R)-3-Hydroxydecanoyl-[acyl-carrier protein] + NADP+ <=> 3-Oxodecanoyl-[acp] + NADPH (R04534, EC 1.1.1.100). Catalysed by 3-oxoacyl-[acyl-carrier protein] reductase: OSC50_05840.
15) (3R)-3-Hydroxydecanoyl-[acyl-carrier protein] => trans-Dec-2-enoyl-[acp]. (3R)-3-Hydroxydecanoyl-[acyl-carrier protein] <=> trans-Dec-2-enoyl-[acp] + H2O (R04535, EC 4.2.1.59). Catalysed by 3-hydroxyacyl-[acyl-carrier protein] dehydratase / trans-2-decenoyl-[acyl-carrier protein] isomerase: fabA; 3-hydroxyacyl-[acyl-carrier-protein] dehydratase: fabZ.
16) trans-Dec-2-enoyl-[acp] => Decanoyl-[acp]. Reaction R04961 or R04962.
17) Decanoyl-[acp] + Malonyl-[acyl-carrier protein] => 3-Oxododecanoyl-[acp]. Decanoyl-[acp] + Malonyl-[acyl-carrier protein] <=> 3-Oxododecanoyl-[acp] + CO2 + Acyl-carrier protein (R04963, EC 2.3.1.179). Catalysed by 3-oxoacyl-[acyl-carrier-protein] synthase II: fabF.
18) 3-Oxododecanoyl-[acp] => (3R)-3-Hydroxydodecanoyl-[acyl-carrier protein]. (3R)-3-Hydroxydodecanoyl-[acyl-carrier protein] + NADP+ <=> 3-Oxododecanoyl-[acp] + NADPH + H+ (R04964, EC 1.1.1.100). Catalysed by 3-oxoacyl-[acyl-carrier protein] reductase: OSC50_05840.
19) (3R)-3-Hydroxydodecanoyl-[acyl-carrier protein] => trans-Dodec-2-enoyl-[acp]. (3R)-3-Hydroxydodecanoyl-[acyl-carrier protein] <=> trans-Dodec-2-enoyl-[acp] + H2O (R04965, EC 4.2.1.59). Catalysed by 3-hydroxyacyl-[acyl-carrier protein] dehydratase / trans-2-decenoyl-[acyl-carrier protein] isomerase: fabA; 3-hydroxyacyl-[acyl-carrier-protein] dehydratase: fabZ.
20) trans-Dodec-2-enoyl-[acp] => Dodecanoyl-[acyl-carrier protein]. Reaction R04724 or R04725.
21) Dodecanoyl-[acyl-carrier protein] + Malonyl-[acyl-carrier protein] => 3-Oxotetradecanoyl-[acp]. Dodecanoyl-[acyl-carrier protein] + Malonyl-[acyl-carrier protein] <=> 3-Oxotetradecanoyl-[acp] + CO2 + Acyl-carrier protein (R04726, EC 2.3.1.179). Catalysed by 3-oxoacyl-[acyl-carrier-protein] synthase II: fabF.
22) 3-Oxotetradecanoyl-[acp] => (3R)-3-Hydroxytetradecanoyl-[acyl-carrier protein]. (3R)-3-Hydroxytetradecanoyl-[acyl-carrier protein] + NADP+ <=> 3-Oxotetradecanoyl-[acp] + NADPH + H+ (R04566, EC 1.1.1.100). Catalysed by 3-oxoacyl-[acyl-carrier protein] reductase: OSC50_05840.
23) (3R)-3-Hydroxytetradecanoyl-[acyl-carrier protein] => trans-Tetradec-2-enoyl-[acp]. (3R)-3-Hydroxytetradecanoyl-[acyl-carrier protein] <=> trans-Tetradec-2-enoyl-[acp] + H2O (R04568, EC 4.2.1.59). Catalysed by 3-hydroxyacyl-[acyl-carrier protein] dehydratase / trans-2-decenoyl-[acyl-carrier protein] isomerase: fabA; 3-hydroxyacyl-[acyl-carrier-protein] dehydratase: fabZ.
24) trans-Tetradec-2-enoyl-[acp] => Tetradecanoyl-[acp]. Reaction R04966 or R04967.
25) Tetradecanoyl-[acp] + Malonyl-[acyl-carrier protein] => 3-Oxohexadecanoyl-[acp]. Tetradecanoyl-[acp] + Malonyl-[acyl-carrier protein] <=> 3-Oxohexadecanoyl-[acp] + CO2 + Acyl-carrier protein (R04968, EC 2.3.1.179). Catalysed by 3-oxoacyl-[acyl-carrier-protein] synthase II: fabF.
26) 3-Oxohexadecanoyl-[acp] => (3R)-3-Hydroxypalmitoyl-[acyl-carrier protein]. (3R)-3-Hydroxypalmitoyl-[acyl-carrier protein] + NADP+ <=> 3-Oxohexadecanoyl-[acp] + NADPH + H+ (R04543, EC 1.1.1.100). Catalysed by 3-oxoacyl-[acyl-carrier protein] reductase: OSC50_05840.
27) (3R)-3-Hydroxypalmitoyl-[acyl-carrier protein] => trans-Hexadec-2-enoyl-[acp]. (3R)-3-Hydroxypalmitoyl-[acyl-carrier protein] <=> trans-Hexadec-2-enoyl-[acp] + H2O (R04544, EC 4.2.1.59). Catalysed by 3-hydroxyacyl-[acyl-carrier protein] dehydratase / trans-2-decenoyl-[acyl-carrier protein] isomerase: fabA; 3-hydroxyacyl-[acyl-carrier-protein] dehydratase: fabZ.
28) trans-Hexadec-2-enoyl-[acp] => Hexadecanoyl-[acp]. Reaction R04969 or R04970.

Reaction sequence 3 (genes listed for only part of it)
1) Acetyl-CoA => Malonyl-CoA. ATP + Acetyl-CoA + HCO3- <=> ADP + Orthophosphate + Malonyl-CoA (R00742, EC 6.4.1.2). Catalysed by acetyl-CoA carboxylase, biotin carboxylase subunit: accC (OSC50_21690); acetyl-CoA carboxylase carboxyl transferase subunit alpha: OSC50_17980; acetyl-CoA carboxylase carboxyl transferase subunit beta: accD (OSC50_07985); acetyl-CoA carboxylase biotin carboxyl carrier protein: accB (OSC50_21685).
2) Malonyl-CoA => Malonyl-[acyl-carrier protein]. Malonyl-CoA + Acyl-carrier protein <=> CoA + Malonyl-[acyl-carrier protein] (R01626, EC 2.3.1.39). Catalysed by [acyl-carrier-protein] S-malonyltransferase: fabD (OSC50_05505).
3) From the substrate of step 1: Acetyl-CoA => Acetyl-[acyl-carrier protein]. Reaction R01624.
4) Acetyl-[acyl-carrier protein] + Malonyl-[acyl-carrier protein] => Acetoacetyl-[acp]. Reaction R04355 (fabF), as in step 1 of reaction sequence 2.

Further reactions
* Hexadecanoic acid => Palmitoyl-CoA. ATP + Hexadecanoic acid + CoA <=> AMP + Palmitoyl-CoA + Diphosphate (R01280, EC 6.2.1.3). Catalysed by long-chain-fatty-acid---CoA ligase: fadD2 (OSC50_04860), fadD1 (OSC50_04865), OSC50_10460.
* Hexadecanoyl-[acp] => 3-Oxostearoyl-[acp]. Hexadecanoyl-[acp] + Malonyl-[acyl-carrier protein] <=> 3-Oxostearoyl-[acp] + Acyl-carrier protein + CO2 (R07762, EC 2.3.1.179). Catalysed by 3-oxoacyl-[acyl-carrier-protein] synthase II: fabF.
* 3-Oxostearoyl-[acp] => (3R)-3-Hydroxyoctadecanoyl-[acyl-carrier protein]. 3-Oxostearoyl-[acp] + NADPH + H+ <=> (3R)-3-Hydroxyoctadecanoyl-[acyl-carrier protein] + NADP+ (R07763, EC 1.1.1.100). Catalysed by 3-oxoacyl-[acyl-carrier protein] reductase: OSC50_05840.
* (3R)-3-Hydroxyoctadecanoyl-[acyl-carrier protein] => (2E)-Octadecenoyl-[acp]. (3R)-3-Hydroxyoctadecanoyl-[acyl-carrier protein] <=> (2E)-Octadecenoyl-[acp] + H2O (R07764, EC 2.3.1.-, 4.2.1.-). Catalysed by 3-hydroxyacyl-[acyl-carrier-protein] dehydratase: fabZ.

This pathway is Fatty acid metabolism - Pseudomonas quebecensis.
KEGG pathway pqe01212
Class: Pathway map

Modules complete in this genome
* beta-Oxidation, acyl-CoA synthesis (M00086)
* Fatty acid biosynthesis, elongation (M00083)
* beta-Oxidation (M00087)
